Core_model_1_0_0_alpha (Subasree514/Flux_Simulations): L-tryptophan Biosynthesis
Organism: an organism or community that the file does not name
6 reactions.

1. ANTHRANSYN-RXN:Anthranilate synthase (ANTHRANSYN_RXN_p), EC 4.1.3.27
   Chorismate + L-Glutamine <=> H+ + Anthranilate + Pyruvate + L-Glutamate  (plastid)

2. PRTRANS-RXN:Anthranilate phosphoribosyltransferase (PRTRANS_RXN_p), EC 2.4.2.18
   PPi + N-5-PHOSPHORIBOSYL-ANTHRANILATE <=> Anthranilate + PRPP  (plastid)

3. PRAISOM-RXN:Phosphoribosylanthranilate isomerase (PRAISOM_RXN_p), EC 5.3.1.24
   N-5-PHOSPHORIBOSYL-ANTHRANILATE => CARBOXYPHENYLAMINO-DEOXYRIBULOSE-P  (plastid)

4. IGPSYN-RXN:NIL (IGPSYN_RXN_p), EC 4.1.1.48
   CARBOXYPHENYLAMINO-DEOXYRIBULOSE-P + H+ => H2O + CARBON-DIOXIDE + INDOLE-3-GLYCEROL-P  (plastid)

5. RXN0-2381:NIL (RXN0_2381_p), EC 4.1.2.-
   INDOLE-3-GLYCEROL-P <=> Glyceraldehyde3-phosphate + indol  (plastid)

6. RXN0-2382:NIL (RXN0_2382_p), EC 4.2.1.20
   indol + L-Serine => L-Tryptophan + H2O  (plastid)